Glyoxylate and dicarboxylate metabolism in Enterococcus faecalis UAA904
Subsystem of AGORA2 Enterococcus faecalis UAA904, a genome-scale metabolic model of Enterococcus faecalis UAA904, version 2.01. It holds 3 reactions and 2 genes.

1. Phosphoglycolate Phosphatase, EC 3.1.3.18
   2-phosphonatoglycolate(3-) + H2O => glycolate + phosphate  (cytosol)
   Genes: SCM_RS15425
   MetaNetX MNXR4193

2. tartronate semialdehyde reductase irreversible
   2-Hydroxy-3-oxopropanoate + H+ + NADH => D-glycerate + NAD+  (cytosol)
   Genes: SCM_RS15280

3. tartronate semialdehyde reductase, NADP, EC 1.1.1.60
   2-Hydroxy-3-oxopropanoate + H+ + NADPH <=> D-glycerate + NADP+  (cytosol)
   Genes: SCM_RS15280
   MetaNetX MNXR6034